Transport in Saccharomyces cerevisiae S288C (part 6 of 26)
Subsystem of Model Exported from COBRA Toolbox (hongzhonglu/large_scale_yeast_proteomics_analysis), a genome-scale metabolic model of Saccharomyces cerevisiae S288C. It holds 3822 reactions and 554 genes.
The model file names no subsystems; reactions are grouped by the subsystem or pathway that their identifiers have in BiGG, VMH, KEGG or MetaCyc, so a group may be only a fragment of its pathway.

660. phosphatidate (1-16:1, 2-18:1) transport, ER membrane-vacuolar membrane
   phosphatidate (1-16:1, 2-18:1) [endoplasmic reticulum membrane] <-> phosphatidate (1-16:1, 2-18:1) [vacuolar membrane]

661. phosphatidate (1-16:1, 2-18:1) transport, cell envelope-ER membrane
   phosphatidate (1-16:1, 2-18:1) [cell envelope] <-> phosphatidate (1-16:1, 2-18:1) [endoplasmic reticulum membrane]

662. phosphatidate (1-16:1, 2-18:1) [endoplasmic reticulum membrane] SLIME rxn
   phosphatidate (1-16:1, 2-18:1) [endoplasmic reticulum membrane] -> 0.254413 C16:1 chain [cytoplasm] + 0.282467 C18:1 chain [cytoplasm] + 0.672924 phosphatidate backbone [endoplasmic reticulum membrane]

663. CDP-diacylglycerol synthase (1-16:1, 2-16:1), ER membrane
   H+ [endoplasmic reticulum membrane] + phosphatidate (1-16:1, 2-16:1) [endoplasmic reticulum membrane] + CTP [endoplasmic reticulum membrane] + 7.16279e-05 YBR029C [cytoplasm] -> diphosphate [endoplasmic reticulum membrane] + CDP-diacylglycerol (1-16:1, 2-16:1) [endoplasmic reticulum membrane]
   Genes: CDS1 [YBR029C]

664. CDP-diacylglycerol synthase (1-16:1, 2-16:1), ER membrane
   diphosphate [endoplasmic reticulum membrane] + CDP-diacylglycerol (1-16:1, 2-16:1) [endoplasmic reticulum membrane] + 3.1837e-05 YBR029C [cytoplasm] -> H+ [endoplasmic reticulum membrane] + phosphatidate (1-16:1, 2-16:1) [endoplasmic reticulum membrane] + CTP [endoplasmic reticulum membrane]
   Genes: CDS1 [YBR029C]

665. PA phosphatase (1-16:1, 2-16:1), ER membrane
   H2O [endoplasmic reticulum membrane] + phosphatidate (1-16:1, 2-16:1) [endoplasmic reticulum membrane] + 2.00786e-06 YMR165C [cytoplasm] -> 2 H+ [endoplasmic reticulum membrane] + phosphate [endoplasmic reticulum membrane] + diglyceride (1-16:1, 2-16:1) [endoplasmic reticulum membrane]
   Genes: PAH1 [YMR165C]

666. diacylglycerol acyltransferase (1-16:1, 2-16:1, 3-16:0), ER membrane
   palmitoyl-CoA [endoplasmic reticulum membrane] + diglyceride (1-16:1, 2-16:1) [endoplasmic reticulum membrane] + 4.74644e-05 YCR048W [cytoplasm] -> CoA [endoplasmic reticulum membrane] + triglyceride (1-16:1, 2-16:1, 3-16:0) [endoplasmic reticulum membrane]
   Genes: ARE1 [YCR048W]

667. triglyceride (1-16:1, 2-16:1, 3-16:0) [endoplasmic reticulum membrane] SLIME rxn
   triglyceride (1-16:1, 2-16:1, 3-16:0) [endoplasmic reticulum membrane] -> 0.256429 C16:0 chain [cytoplasm] + 0.508826 C16:1 chain [cytoplasm] + 0.803304 triglyceride backbone [endoplasmic reticulum membrane]

668. TAG (1-16:1, 2-16:1, 3-16:0) transport, ER membrane-lipid particle
   triglyceride (1-16:1, 2-16:1, 3-16:0) [endoplasmic reticulum membrane] <-> triglyceride (1-16:1, 2-16:1, 3-16:0) [lipid particle]

669. diacylglycerol acyltransferase (1-16:1, 2-16:1, 3-16:0), ER membrane
   palmitoyl-CoA [endoplasmic reticulum membrane] + diglyceride (1-16:1, 2-16:1) [endoplasmic reticulum membrane] + 0.000141522 YNR019W [cytoplasm] -> CoA [endoplasmic reticulum membrane] + triglyceride (1-16:1, 2-16:1, 3-16:0) [endoplasmic reticulum membrane]
   Genes: ARE2 [YNR019W]

670. diacylglycerol acyltransferase (1-16:1, 2-16:1, 3-16:0), ER membrane
   palmitoyl-CoA [endoplasmic reticulum membrane] + diglyceride (1-16:1, 2-16:1) [endoplasmic reticulum membrane] + 1.29088e-06 YOR245C [cytoplasm] -> CoA [endoplasmic reticulum membrane] + triglyceride (1-16:1, 2-16:1, 3-16:0) [endoplasmic reticulum membrane]
   Genes: DGA1 [YOR245C]

671. diacylglycerol acyltransferase (1-16:1, 2-16:1, 3-16:1), ER membrane
   palmitoleoyl-CoA(4-) [endoplasmic reticulum membrane] + diglyceride (1-16:1, 2-16:1) [endoplasmic reticulum membrane] + 5.25677e-06 YCR048W [cytoplasm] -> CoA [endoplasmic reticulum membrane] + triglyceride (1-16:1, 2-16:1, 3-16:1) [endoplasmic reticulum membrane]
   Genes: ARE1 [YCR048W]

672. PE (1-16:0, 2-16:1) diacylglycerol (1-16:1, 2-16:1) acyltransferase, ER membrane
   triglyceride (1-16:1, 2-16:1, 3-16:1) [endoplasmic reticulum membrane] + 1-acylglycerophosphoethanolamine (16:0) [endoplasmic reticulum membrane] + 1.5315e-05 YNR008W [cytoplasm] -> diglyceride (1-16:1, 2-16:1) [endoplasmic reticulum membrane] + phosphatidylethanolamine (1-16:0, 2-16:1) [endoplasmic reticulum membrane]
   Genes: LRO1 [YNR008W]

673. diacylglycerol acyltransferase (1-16:1, 2-16:1, 3-16:1), ER membrane
   palmitoleoyl-CoA(4-) [endoplasmic reticulum membrane] + diglyceride (1-16:1, 2-16:1) [endoplasmic reticulum membrane] + 0.000473092 YNR019W [cytoplasm] -> CoA [endoplasmic reticulum membrane] + triglyceride (1-16:1, 2-16:1, 3-16:1) [endoplasmic reticulum membrane]
   Genes: ARE2 [YNR019W]

674. PE (1-16:1, 2-16:1) diacylglycerol (1-16:1, 2-16:1) acyltransferase, ER membrane
   triglyceride (1-16:1, 2-16:1, 3-16:1) [endoplasmic reticulum membrane] + 1-acylglycerophosphoethanolamine (16:1) [endoplasmic reticulum membrane] + 0.000182611 YNR008W [cytoplasm] -> diglyceride (1-16:1, 2-16:1) [endoplasmic reticulum membrane] + phosphatidylethanolamine (1-16:1, 2-16:1) [endoplasmic reticulum membrane]
   Genes: LRO1 [YNR008W]

675. diacylglycerol acyltransferase (1-16:1, 2-16:1, 3-16:1), ER membrane
   palmitoleoyl-CoA(4-) [endoplasmic reticulum membrane] + diglyceride (1-16:1, 2-16:1) [endoplasmic reticulum membrane] + 3.96188e-06 YOR245C [cytoplasm] -> CoA [endoplasmic reticulum membrane] + triglyceride (1-16:1, 2-16:1, 3-16:1) [endoplasmic reticulum membrane]
   Genes: DGA1 [YOR245C]

676. PE (1-18:0, 2-16:1) diacylglycerol (1-16:1, 2-16:1) acyltransferase, ER membrane
   triglyceride (1-16:1, 2-16:1, 3-16:1) [endoplasmic reticulum membrane] + 1-acylglycerophosphoethanolamine (18:0) [endoplasmic reticulum membrane] + 3.81197e-05 YNR008W [cytoplasm] -> diglyceride (1-16:1, 2-16:1) [endoplasmic reticulum membrane] + phosphatidylethanolamine (1-18:0, 2-16:1) [endoplasmic reticulum membrane]
   Genes: LRO1 [YNR008W]

677. diacylglycerol acyltransferase (1-16:1, 2-16:1, 3-18:0), ER membrane
   stearoyl-CoA [endoplasmic reticulum membrane] + diglyceride (1-16:1, 2-16:1) [endoplasmic reticulum membrane] + 0.000221483 YCR048W [cytoplasm] -> CoA [endoplasmic reticulum membrane] + triglyceride (1-16:1, 2-16:1, 3-18:0) [endoplasmic reticulum membrane]
   Genes: ARE1 [YCR048W]

678. triglyceride (1-16:1, 2-16:1, 3-18:0) [endoplasmic reticulum membrane] SLIME rxn
   triglyceride (1-16:1, 2-16:1, 3-18:0) [endoplasmic reticulum membrane] -> 0.284483 C18:0 chain [cytoplasm] + 0.508826 C16:1 chain [cytoplasm] + 0.831358 triglyceride backbone [endoplasmic reticulum membrane]

679. TAG (1-16:1, 2-16:1, 3-18:0) transport, ER membrane-lipid particle
   triglyceride (1-16:1, 2-16:1, 3-18:0) [endoplasmic reticulum membrane] <-> triglyceride (1-16:1, 2-16:1, 3-18:0) [lipid particle]

680. diacylglycerol acyltransferase (1-16:1, 2-16:1, 3-18:0), ER membrane
   stearoyl-CoA [endoplasmic reticulum membrane] + diglyceride (1-16:1, 2-16:1) [endoplasmic reticulum membrane] + 0.000227501 YNR019W [cytoplasm] -> CoA [endoplasmic reticulum membrane] + triglyceride (1-16:1, 2-16:1, 3-18:0) [endoplasmic reticulum membrane]
   Genes: ARE2 [YNR019W]

681. diacylglycerol acyltransferase (1-16:1, 2-16:1, 3-18:0), ER membrane
   stearoyl-CoA [endoplasmic reticulum membrane] + diglyceride (1-16:1, 2-16:1) [endoplasmic reticulum membrane] + 7.81303e-06 YOR245C [cytoplasm] -> CoA [endoplasmic reticulum membrane] + triglyceride (1-16:1, 2-16:1, 3-18:0) [endoplasmic reticulum membrane]
   Genes: DGA1 [YOR245C]

682. diacylglycerol acyltransferase (1-16:1, 2-16:1, 3-18:1), ER membrane
   oleoyl-CoA [endoplasmic reticulum membrane] + diglyceride (1-16:1, 2-16:1) [endoplasmic reticulum membrane] + 0.000496151 YCR048W [cytoplasm] -> CoA [endoplasmic reticulum membrane] + triglyceride (1-16:1, 2-16:1, 3-18:1) [endoplasmic reticulum membrane]
   Genes: ARE1 [YCR048W]

683. PE (1-16:0, 2-18:1) diacylglycerol (1-16:1, 2-16:1) acyltransferase, ER membrane
   triglyceride (1-16:1, 2-16:1, 3-18:1) [endoplasmic reticulum membrane] + 1-acylglycerophosphoethanolamine (16:0) [endoplasmic reticulum membrane] + 0.000168849 YNR008W [cytoplasm] -> diglyceride (1-16:1, 2-16:1) [endoplasmic reticulum membrane] + phosphatidylethanolamine (1-16:0, 2-18:1) [endoplasmic reticulum membrane]
   Genes: LRO1 [YNR008W]

684. diacylglycerol acyltransferase (1-16:1, 2-16:1, 3-18:1), ER membrane
   oleoyl-CoA [endoplasmic reticulum membrane] + diglyceride (1-16:1, 2-16:1) [endoplasmic reticulum membrane] + 0.000535587 YNR019W [cytoplasm] -> CoA [endoplasmic reticulum membrane] + triglyceride (1-16:1, 2-16:1, 3-18:1) [endoplasmic reticulum membrane]
   Genes: ARE2 [YNR019W]

685. PE (1-16:1, 2-18:1) diacylglycerol (1-16:1, 2-16:1) acyltransferase, ER membrane
   triglyceride (1-16:1, 2-16:1, 3-18:1) [endoplasmic reticulum membrane] + 1-acylglycerophosphoethanolamine (16:1) [endoplasmic reticulum membrane] + 7.1165e-05 YNR008W [cytoplasm] -> diglyceride (1-16:1, 2-16:1) [endoplasmic reticulum membrane] + phosphatidylethanolamine (1-16:1, 2-18:1) [endoplasmic reticulum membrane]
   Genes: LRO1 [YNR008W]

686. diacylglycerol acyltransferase (1-16:1, 2-16:1, 3-18:1), ER membrane
   oleoyl-CoA [endoplasmic reticulum membrane] + diglyceride (1-16:1, 2-16:1) [endoplasmic reticulum membrane] + 9.65735e-06 YOR245C [cytoplasm] -> CoA [endoplasmic reticulum membrane] + triglyceride (1-16:1, 2-16:1, 3-18:1) [endoplasmic reticulum membrane]
   Genes: DGA1 [YOR245C]

687. PE (1-18:0, 2-18:1) diacylglycerol (1-16:1, 2-16:1) acyltransferase, ER membrane
   triglyceride (1-16:1, 2-16:1, 3-18:1) [endoplasmic reticulum membrane] + 1-acylglycerophosphoethanolamine (18:0) [endoplasmic reticulum membrane] + 7.57668e-05 YNR008W [cytoplasm] -> diglyceride (1-16:1, 2-16:1) [endoplasmic reticulum membrane] + phosphatidylethanolamine (1-18:0, 2-18:1) [endoplasmic reticulum membrane]
   Genes: LRO1 [YNR008W]

688. DAG kinase (1-16:1, 2-16:1), ER membrane
   H+ [endoplasmic reticulum membrane] + diglyceride (1-16:1, 2-16:1) [endoplasmic reticulum membrane] + CTP [endoplasmic reticulum membrane] + 0.000210834 YOR311C [cytoplasm] -> phosphatidate (1-16:1, 2-16:1) [endoplasmic reticulum membrane] + CDP [endoplasmic reticulum membrane]
   Genes: DGK1 [YOR311C]

689. phosphatidate (1-16:1, 2-16:1) transport, ER membrane-Golgi membrane
   phosphatidate (1-16:1, 2-16:1) [endoplasmic reticulum membrane] <-> phosphatidate (1-16:1, 2-16:1) [Golgi membrane]

690. PA phosphatase (1-16:1, 2-16:1), Golgi membrane
   H2O [Golgi membrane] + phosphatidate (1-16:1, 2-16:1) [Golgi membrane] + 2.90028e-06 YDR503C [cytoplasm] -> phosphate [Golgi membrane] + 2 H+ [Golgi membrane] + diglyceride (1-16:1, 2-16:1) [Golgi membrane]
   Genes: LPP1 [YDR503C]

691. phosphatidate (1-16:1, 2-16:1) transport, ER membrane-vacuolar membrane
   phosphatidate (1-16:1, 2-16:1) [endoplasmic reticulum membrane] <-> phosphatidate (1-16:1, 2-16:1) [vacuolar membrane]

692. PA phosphatase (1-16:1, 2-16:1), vacuolar membrane
   H2O [vacuolar membrane] + phosphatidate (1-16:1, 2-16:1) [vacuolar membrane] + 0.000196575 YDR284C [cytoplasm] -> phosphate [vacuolar membrane] + 2 H+ [vacuolar membrane] + diglyceride (1-16:1, 2-16:1) [vacuolar membrane]
   Genes: DPP1 [YDR284C]

693. phosphatidate (1-16:1, 2-16:1) transport, cell envelope-ER membrane
   phosphatidate (1-16:1, 2-16:1) [cell envelope] <-> phosphatidate (1-16:1, 2-16:1) [endoplasmic reticulum membrane]

694. phosphatidate (1-16:1, 2-16:1) [endoplasmic reticulum membrane] SLIME rxn
   phosphatidate (1-16:1, 2-16:1) [endoplasmic reticulum membrane] -> 0.508826 C16:1 chain [cytoplasm] + 0.64487 phosphatidate backbone [endoplasmic reticulum membrane]

695. CDP transport, cytoplasm-ER membrane
   CDP [cytoplasm] <-> CDP [endoplasmic reticulum membrane]

696. ethanolaminephosphotransferase (1-16:1, 2-16:1), ER membrane
   diglyceride (1-16:1, 2-16:1) [endoplasmic reticulum membrane] + CDP-ethanolamine [endoplasmic reticulum membrane] + 3.36238e-06 YHR123W [cytoplasm] -> H+ [endoplasmic reticulum membrane] + CMP [endoplasmic reticulum membrane] + phosphatidylethanolamine (1-16:1, 2-16:1) [endoplasmic reticulum membrane]
   Genes: EPT1 [YHR123W]

697. PE methyltransferase (1-16:1, 2-16:1), ER membrane
   S-adenosyl-L-methionine [endoplasmic reticulum membrane] + phosphatidylethanolamine (1-16:1, 2-16:1) [endoplasmic reticulum membrane] + 6.53851e-05 YGR157W [cytoplasm] -> H+ [endoplasmic reticulum membrane] + S-adenosyl-L-homocysteine [endoplasmic reticulum membrane] + phosphatidyl-N-methylethanolamine (1-16:1, 2-16:1) [endoplasmic reticulum membrane]
   Genes: CHO2 [YGR157W]

698. phosphatidyl-N-methylethanolamine methyltransferase (1-16:1, 2-16:1), ER membrane
   S-adenosyl-L-methionine [endoplasmic reticulum membrane] + phosphatidyl-N-methylethanolamine (1-16:1, 2-16:1) [endoplasmic reticulum membrane] + 0.000135272 YJR073C [cytoplasm] -> H+ [endoplasmic reticulum membrane] + S-adenosyl-L-homocysteine [endoplasmic reticulum membrane] + phosphatidyl-N,N-dimethylethanolamine (1-16:1, 2-16:1) [endoplasmic reticulum membrane]
   Genes: OPI3 [YJR073C]

699. phosphatidyl-N,N-dimethylethanolamine methyltransferase (1-16:1, 2-16:1), ER membrane
   S-adenosyl-L-methionine [endoplasmic reticulum membrane] + phosphatidyl-N,N-dimethylethanolamine (1-16:1, 2-16:1) [endoplasmic reticulum membrane] + 7.5414e-06 YJR073C [cytoplasm] -> H+ [endoplasmic reticulum membrane] + S-adenosyl-L-homocysteine [endoplasmic reticulum membrane] + phosphatidylcholine (1-16:1, 2-16:1) [endoplasmic reticulum membrane]
   Genes: OPI3 [YJR073C]

700. PC (1-16:1, 2-16:1) diacylglycerol (1-16:0, 2-16:1) acyltransferase, ER membrane
   diglyceride (1-16:0, 2-16:1) [endoplasmic reticulum membrane] + phosphatidylcholine (1-16:1, 2-16:1) [endoplasmic reticulum membrane] + 0.000213188 YNR008W [cytoplasm] -> triglyceride (1-16:0, 2-16:1, 3-16:1) [endoplasmic reticulum membrane] + 1-acylglycerophosphocholine (16:1) [endoplasmic reticulum membrane]
   Genes: LRO1 [YNR008W]

701. PC (1-16:0, 2-16:1) diacylglycerol (1-16:0, 2-16:1) acyltransferase, ER membrane
   triglyceride (1-16:0, 2-16:1, 3-16:1) [endoplasmic reticulum membrane] + 1-acylglycerophosphocholine (16:0) [endoplasmic reticulum membrane] + 0.000162667 YNR008W [cytoplasm] -> diglyceride (1-16:0, 2-16:1) [endoplasmic reticulum membrane] + phosphatidylcholine (1-16:0, 2-16:1) [endoplasmic reticulum membrane]
   Genes: LRO1 [YNR008W]

702. diacylglycerol acyltransferase (1-16:0, 2-16:1, 3-18:0), ER membrane
   stearoyl-CoA [endoplasmic reticulum membrane] + diglyceride (1-16:0, 2-16:1) [endoplasmic reticulum membrane] + 0.000413328 YNR019W [cytoplasm] -> CoA [endoplasmic reticulum membrane] + triglyceride (1-16:0, 2-16:1, 3-18:0) [endoplasmic reticulum membrane]
   Genes: ARE2 [YNR019W]

703. diacylglycerol acyltransferase (1-16:0, 2-16:1, 3-18:0), ER membrane
   stearoyl-CoA [endoplasmic reticulum membrane] + diglyceride (1-16:0, 2-16:1) [endoplasmic reticulum membrane] + 2.73896e-05 YOR245C [cytoplasm] -> CoA [endoplasmic reticulum membrane] + triglyceride (1-16:0, 2-16:1, 3-18:0) [endoplasmic reticulum membrane]
   Genes: DGA1 [YOR245C]

704. diacylglycerol acyltransferase (1-16:0, 2-16:1, 3-18:1), ER membrane
   oleoyl-CoA [endoplasmic reticulum membrane] + diglyceride (1-16:0, 2-16:1) [endoplasmic reticulum membrane] + 4.25323e-05 YCR048W [cytoplasm] -> CoA [endoplasmic reticulum membrane] + triglyceride (1-16:0, 2-16:1, 3-18:1) [endoplasmic reticulum membrane]
   Genes: ARE1 [YCR048W]

705. triglyceride (1-16:0, 2-16:1, 3-18:1) [endoplasmic reticulum membrane] SLIME rxn
   triglyceride (1-16:0, 2-16:1, 3-18:1) [endoplasmic reticulum membrane] -> 0.256429 C16:0 chain [cytoplasm] + 0.254413 C16:1 chain [cytoplasm] + 0.282467 C18:1 chain [cytoplasm] + 0.831358 triglyceride backbone [endoplasmic reticulum membrane]

706. TAG (1-16:0, 2-16:1, 3-18:1) transport, ER membrane-lipid particle
   triglyceride (1-16:0, 2-16:1, 3-18:1) [endoplasmic reticulum membrane] <-> triglyceride (1-16:0, 2-16:1, 3-18:1) [lipid particle]

707. diacylglycerol acyltransferase (1-16:0, 2-16:1, 3-18:1), ER membrane
   oleoyl-CoA [endoplasmic reticulum membrane] + diglyceride (1-16:0, 2-16:1) [endoplasmic reticulum membrane] + 0.00175087 YNR019W [cytoplasm] -> CoA [endoplasmic reticulum membrane] + triglyceride (1-16:0, 2-16:1, 3-18:1) [endoplasmic reticulum membrane]
   Genes: ARE2 [YNR019W]

708. diacylglycerol acyltransferase (1-16:0, 2-16:1, 3-18:1), ER membrane
   oleoyl-CoA [endoplasmic reticulum membrane] + diglyceride (1-16:0, 2-16:1) [endoplasmic reticulum membrane] + 1.30974e-05 YOR245C [cytoplasm] -> CoA [endoplasmic reticulum membrane] + triglyceride (1-16:0, 2-16:1, 3-18:1) [endoplasmic reticulum membrane]
   Genes: DGA1 [YOR245C]

709. DAG kinase (1-16:0, 2-16:1), ER membrane
   H+ [endoplasmic reticulum membrane] + diglyceride (1-16:0, 2-16:1) [endoplasmic reticulum membrane] + CTP [endoplasmic reticulum membrane] + 0.000295179 YOR311C [cytoplasm] -> phosphatidate (1-16:0, 2-16:1) [endoplasmic reticulum membrane] + CDP [endoplasmic reticulum membrane]
   Genes: DGK1 [YOR311C]

710. phosphatidate (1-16:0, 2-16:1) transport, ER membrane-Golgi membrane
   phosphatidate (1-16:0, 2-16:1) [endoplasmic reticulum membrane] <-> phosphatidate (1-16:0, 2-16:1) [Golgi membrane]

711. PA phosphatase (1-16:0, 2-16:1), Golgi membrane
   phosphatidate (1-16:0, 2-16:1) [Golgi membrane] + H2O [Golgi membrane] + 6.03481e-06 YDR503C [cytoplasm] -> phosphate [Golgi membrane] + diglyceride (1-16:0, 2-16:1) [Golgi membrane] + 2 H+ [Golgi membrane]
   Genes: LPP1 [YDR503C]

712. phosphatidate (1-16:0, 2-16:1) transport, ER membrane-vacuolar membrane
   phosphatidate (1-16:0, 2-16:1) [endoplasmic reticulum membrane] <-> phosphatidate (1-16:0, 2-16:1) [vacuolar membrane]

713. PA phosphatase (1-16:0, 2-16:1), vacuolar membrane
   phosphatidate (1-16:0, 2-16:1) [vacuolar membrane] + H2O [vacuolar membrane] + 0.000143875 YDR284C [cytoplasm] -> phosphate [vacuolar membrane] + diglyceride (1-16:0, 2-16:1) [vacuolar membrane] + 2 H+ [vacuolar membrane]
   Genes: DPP1 [YDR284C]

714. phosphatidate (1-16:0, 2-16:1) transport, cell envelope-ER membrane
   phosphatidate (1-16:0, 2-16:1) [cell envelope] <-> phosphatidate (1-16:0, 2-16:1) [endoplasmic reticulum membrane]

715. phosphatidate (1-16:0, 2-16:1) [endoplasmic reticulum membrane] SLIME rxn
   phosphatidate (1-16:0, 2-16:1) [endoplasmic reticulum membrane] -> 0.256429 C16:0 chain [cytoplasm] + 0.254413 C16:1 chain [cytoplasm] + 0.64487 phosphatidate backbone [endoplasmic reticulum membrane]

716. ethanolaminephosphotransferase (1-16:0, 2-16:1), ER membrane
   diglyceride (1-16:0, 2-16:1) [endoplasmic reticulum membrane] + CDP-ethanolamine [endoplasmic reticulum membrane] + 2.01496e-05 YHR123W [cytoplasm] -> H+ [endoplasmic reticulum membrane] + CMP [endoplasmic reticulum membrane] + phosphatidylethanolamine (1-16:0, 2-16:1) [endoplasmic reticulum membrane]
   Genes: EPT1 [YHR123W]

717. PE methyltransferase (1-16:0, 2-16:1), ER membrane
   phosphatidylethanolamine (1-16:0, 2-16:1) [endoplasmic reticulum membrane] + S-adenosyl-L-methionine [endoplasmic reticulum membrane] + 1.19753e-05 YJR073C [cytoplasm] -> H+ [endoplasmic reticulum membrane] + S-adenosyl-L-homocysteine [endoplasmic reticulum membrane] + phosphatidyl-N-methylethanolamine (1-16:0, 2-16:1) [endoplasmic reticulum membrane]
   Genes: OPI3 [YJR073C]

718. PE (1-16:0, 2-16:1) diacylglycerol (1-16:0, 2-16:1) acyltransferase, ER membrane
   diglyceride (1-16:0, 2-16:1) [endoplasmic reticulum membrane] + phosphatidylethanolamine (1-16:0, 2-16:1) [endoplasmic reticulum membrane] + 4.61398e-05 YNR008W [cytoplasm] -> triglyceride (1-16:0, 2-16:1, 3-16:1) [endoplasmic reticulum membrane] + 1-acylglycerophosphoethanolamine (16:0) [endoplasmic reticulum membrane]
   Genes: LRO1 [YNR008W]

719. PC (1-16:1, 2-16:1) diacylglycerol (1-16:0, 2-16:1) acyltransferase, ER membrane
   triglyceride (1-16:0, 2-16:1, 3-16:1) [endoplasmic reticulum membrane] + 1-acylglycerophosphocholine (16:1) [endoplasmic reticulum membrane] + 0.000171428 YNR008W [cytoplasm] -> diglyceride (1-16:0, 2-16:1) [endoplasmic reticulum membrane] + phosphatidylcholine (1-16:1, 2-16:1) [endoplasmic reticulum membrane]
   Genes: LRO1 [YNR008W]

720. cholinephosphotransferase (1-16:0, 2-16:1), ER membrane
   diglyceride (1-16:0, 2-16:1) [endoplasmic reticulum membrane] + CDP-choline [endoplasmic reticulum membrane] + 4.17889e-06 YHR123W [cytoplasm] -> H+ [endoplasmic reticulum membrane] + CMP [endoplasmic reticulum membrane] + phosphatidylcholine (1-16:0, 2-16:1) [endoplasmic reticulum membrane]
   Genes: EPT1 [YHR123W]

721. PC (1-16:0, 2-16:1) diacylglycerol (1-16:1, 2-16:1) acyltransferase, ER membrane
   diglyceride (1-16:1, 2-16:1) [endoplasmic reticulum membrane] + phosphatidylcholine (1-16:0, 2-16:1) [endoplasmic reticulum membrane] + 8.06986e-05 YNR008W [cytoplasm] -> triglyceride (1-16:1, 2-16:1, 3-16:1) [endoplasmic reticulum membrane] + 1-acylglycerophosphocholine (16:0) [endoplasmic reticulum membrane]
   Genes: LRO1 [YNR008W]

722. PE (1-18:1, 2-16:1) diacylglycerol (1-16:1, 2-16:1) acyltransferase, ER membrane
   triglyceride (1-16:1, 2-16:1, 3-16:1) [endoplasmic reticulum membrane] + 1-acylglycerophosphoethanolamine (18:1) [endoplasmic reticulum membrane] + 0.000662062 YNR008W [cytoplasm] -> diglyceride (1-16:1, 2-16:1) [endoplasmic reticulum membrane] + phosphatidylethanolamine (1-18:1, 2-16:1) [endoplasmic reticulum membrane]
   Genes: LRO1 [YNR008W]

723. cholinephosphotransferase (1-16:1, 2-16:1), ER membrane
   diglyceride (1-16:1, 2-16:1) [endoplasmic reticulum membrane] + CDP-choline [endoplasmic reticulum membrane] + 4.26206e-07 YHR123W [cytoplasm] -> H+ [endoplasmic reticulum membrane] + CMP [endoplasmic reticulum membrane] + phosphatidylcholine (1-16:1, 2-16:1) [endoplasmic reticulum membrane]
   Genes: EPT1 [YHR123W]

724. PC (1-16:1, 2-16:1) diacylglycerol (1-16:1, 2-16:1) acyltransferase, ER membrane
   diglyceride (1-16:1, 2-16:1) [endoplasmic reticulum membrane] + phosphatidylcholine (1-16:1, 2-16:1) [endoplasmic reticulum membrane] + 1.33878e-05 YNR008W [cytoplasm] -> triglyceride (1-16:1, 2-16:1, 3-16:1) [endoplasmic reticulum membrane] + 1-acylglycerophosphocholine (16:1) [endoplasmic reticulum membrane]
   Genes: LRO1 [YNR008W]

725. PC (1-16:0, 2-16:1) diacylglycerol (1-16:1, 2-16:1) acyltransferase, ER membrane
   triglyceride (1-16:1, 2-16:1, 3-16:1) [endoplasmic reticulum membrane] + 1-acylglycerophosphocholine (16:0) [endoplasmic reticulum membrane] + 4.0281e-05 YNR008W [cytoplasm] -> diglyceride (1-16:1, 2-16:1) [endoplasmic reticulum membrane] + phosphatidylcholine (1-16:0, 2-16:1) [endoplasmic reticulum membrane]
   Genes: LRO1 [YNR008W]

726. cholinephosphotransferase (1-16:1, 2-16:1), ER membrane
   diglyceride (1-16:1, 2-16:1) [endoplasmic reticulum membrane] + CDP-choline [endoplasmic reticulum membrane] + 0.000107586 YNL130C [cytoplasm] -> H+ [endoplasmic reticulum membrane] + CMP [endoplasmic reticulum membrane] + phosphatidylcholine (1-16:1, 2-16:1) [endoplasmic reticulum membrane]
   Genes: CPT1 [YNL130C]

727. PC (1-16:1, 2-16:1) diacylglycerol (1-18:0, 2-16:1) acyltransferase, ER membrane
   diglyceride (1-18:0, 2-16:1) [endoplasmic reticulum membrane] + phosphatidylcholine (1-16:1, 2-16:1) [endoplasmic reticulum membrane] + 3.50038e-05 YNR008W [cytoplasm] -> triglyceride (1-18:0, 2-16:1, 3-16:1) [endoplasmic reticulum membrane] + 1-acylglycerophosphocholine (16:1) [endoplasmic reticulum membrane]
   Genes: LRO1 [YNR008W]

728. PE (1-16:0, 2-16:1) diacylglycerol (1-18:0, 2-16:1) acyltransferase, ER membrane
   triglyceride (1-18:0, 2-16:1, 3-16:1) [endoplasmic reticulum membrane] + 1-acylglycerophosphoethanolamine (16:0) [endoplasmic reticulum membrane] + 0.000268506 YNR008W [cytoplasm] -> diglyceride (1-18:0, 2-16:1) [endoplasmic reticulum membrane] + phosphatidylethanolamine (1-16:0, 2-16:1) [endoplasmic reticulum membrane]
   Genes: LRO1 [YNR008W]

729. diacylglycerol acyltransferase (1-18:0, 2-16:1, 3-16:0), ER membrane
   palmitoyl-CoA [endoplasmic reticulum membrane] + diglyceride (1-18:0, 2-16:1) [endoplasmic reticulum membrane] + 6.57319e-06 YCR048W [cytoplasm] -> CoA [endoplasmic reticulum membrane] + triglyceride (1-18:0, 2-16:1, 3-16:0) [endoplasmic reticulum membrane]
   Genes: ARE1 [YCR048W]

730. triglyceride (1-18:0, 2-16:1, 3-16:0) [endoplasmic reticulum membrane] SLIME rxn
   triglyceride (1-18:0, 2-16:1, 3-16:0) [endoplasmic reticulum membrane] -> 0.284483 C18:0 chain [cytoplasm] + 0.256429 C16:0 chain [cytoplasm] + 0.254413 C16:1 chain [cytoplasm] + 0.833373 triglyceride backbone [endoplasmic reticulum membrane]

731. TAG (1-18:0, 2-16:1, 3-16:0) transport, ER membrane-lipid particle
   triglyceride (1-18:0, 2-16:1, 3-16:0) [endoplasmic reticulum membrane] <-> triglyceride (1-18:0, 2-16:1, 3-16:0) [lipid particle]

732. diacylglycerol acyltransferase (1-18:0, 2-16:1, 3-16:0), ER membrane
   palmitoyl-CoA [endoplasmic reticulum membrane] + diglyceride (1-18:0, 2-16:1) [endoplasmic reticulum membrane] + 0.000138131 YNR019W [cytoplasm] -> CoA [endoplasmic reticulum membrane] + triglyceride (1-18:0, 2-16:1, 3-16:0) [endoplasmic reticulum membrane]
   Genes: ARE2 [YNR019W]

733. diacylglycerol acyltransferase (1-18:0, 2-16:1, 3-16:0), ER membrane
   palmitoyl-CoA [endoplasmic reticulum membrane] + diglyceride (1-18:0, 2-16:1) [endoplasmic reticulum membrane] + 7.20837e-06 YOR245C [cytoplasm] -> CoA [endoplasmic reticulum membrane] + triglyceride (1-18:0, 2-16:1, 3-16:0) [endoplasmic reticulum membrane]
   Genes: DGA1 [YOR245C]

734. diacylglycerol acyltransferase (1-18:0, 2-16:1, 3-16:1), ER membrane
   palmitoleoyl-CoA(4-) [endoplasmic reticulum membrane] + diglyceride (1-18:0, 2-16:1) [endoplasmic reticulum membrane] + 0.0003403 YCR048W [cytoplasm] -> CoA [endoplasmic reticulum membrane] + triglyceride (1-18:0, 2-16:1, 3-16:1) [endoplasmic reticulum membrane]
   Genes: ARE1 [YCR048W]

735. PE (1-16:1, 2-16:1) diacylglycerol (1-18:0, 2-16:1) acyltransferase, ER membrane
   triglyceride (1-18:0, 2-16:1, 3-16:1) [endoplasmic reticulum membrane] + 1-acylglycerophosphoethanolamine (16:1) [endoplasmic reticulum membrane] + 6.06536e-05 YNR008W [cytoplasm] -> diglyceride (1-18:0, 2-16:1) [endoplasmic reticulum membrane] + phosphatidylethanolamine (1-16:1, 2-16:1) [endoplasmic reticulum membrane]
   Genes: LRO1 [YNR008W]

736. diacylglycerol acyltransferase (1-18:0, 2-16:1, 3-16:1), ER membrane
   palmitoleoyl-CoA(4-) [endoplasmic reticulum membrane] + diglyceride (1-18:0, 2-16:1) [endoplasmic reticulum membrane] + 0.000270387 YNR019W [cytoplasm] -> CoA [endoplasmic reticulum membrane] + triglyceride (1-18:0, 2-16:1, 3-16:1) [endoplasmic reticulum membrane]
   Genes: ARE2 [YNR019W]

737. PE (1-18:0, 2-16:1) diacylglycerol (1-18:0, 2-16:1) acyltransferase, ER membrane
   triglyceride (1-18:0, 2-16:1, 3-16:1) [endoplasmic reticulum membrane] + 1-acylglycerophosphoethanolamine (18:0) [endoplasmic reticulum membrane] + 0.000141742 YNR008W [cytoplasm] -> diglyceride (1-18:0, 2-16:1) [endoplasmic reticulum membrane] + phosphatidylethanolamine (1-18:0, 2-16:1) [endoplasmic reticulum membrane]
   Genes: LRO1 [YNR008W]

738. diacylglycerol acyltransferase (1-18:0, 2-16:1, 3-16:1), ER membrane
   palmitoleoyl-CoA(4-) [endoplasmic reticulum membrane] + diglyceride (1-18:0, 2-16:1) [endoplasmic reticulum membrane] + 9.64478e-05 YOR245C [cytoplasm] -> CoA [endoplasmic reticulum membrane] + triglyceride (1-18:0, 2-16:1, 3-16:1) [endoplasmic reticulum membrane]
   Genes: DGA1 [YOR245C]

739. PE (1-18:1, 2-16:1) diacylglycerol (1-18:0, 2-16:1) acyltransferase, ER membrane
   triglyceride (1-18:0, 2-16:1, 3-16:1) [endoplasmic reticulum membrane] + 1-acylglycerophosphoethanolamine (18:1) [endoplasmic reticulum membrane] + 2.33197e-06 YNR008W [cytoplasm] -> diglyceride (1-18:0, 2-16:1) [endoplasmic reticulum membrane] + phosphatidylethanolamine (1-18:1, 2-16:1) [endoplasmic reticulum membrane]
   Genes: LRO1 [YNR008W]

740. diacylglycerol acyltransferase (1-18:0, 2-16:1, 3-18:0), ER membrane
   stearoyl-CoA [endoplasmic reticulum membrane] + diglyceride (1-18:0, 2-16:1) [endoplasmic reticulum membrane] + 3.40496e-05 YCR048W [cytoplasm] -> CoA [endoplasmic reticulum membrane] + triglyceride (1-18:0, 2-16:1, 3-18:0) [endoplasmic reticulum membrane]
   Genes: ARE1 [YCR048W]

741. triglyceride (1-18:0, 2-16:1, 3-18:0) [endoplasmic reticulum membrane] SLIME rxn
   triglyceride (1-18:0, 2-16:1, 3-18:0) [endoplasmic reticulum membrane] -> 0.568965 C18:0 chain [cytoplasm] + 0.254413 C16:1 chain [cytoplasm] + 0.861427 triglyceride backbone [endoplasmic reticulum membrane]

742. TAG (1-18:0, 2-16:1, 3-18:0) transport, ER membrane-lipid particle
   triglyceride (1-18:0, 2-16:1, 3-18:0) [endoplasmic reticulum membrane] <-> triglyceride (1-18:0, 2-16:1, 3-18:0) [lipid particle]

743. TAG lipase (1-18:0, 2-16:1, 3-18:0), lipid particle
   triglyceride (1-18:0, 2-16:1, 3-18:0) [lipid particle] + H2O [lipid particle] + 1.7779e-05 YBR204C [cytoplasm] -> stearate [lipid particle] + H+ [lipid particle] + diglyceride (1-18:0, 2-16:1) [lipid particle]
   Genes: LDH1 [YBR204C]

744. diacylglycerol acyltransferase (1-18:0, 2-16:1, 3-16:0), lipid particle
   palmitoyl-CoA [lipid particle] + diglyceride (1-18:0, 2-16:1) [lipid particle] + 5.84238e-06 YOR245C [cytoplasm] -> CoA [lipid particle] + triglyceride (1-18:0, 2-16:1, 3-16:0) [lipid particle]
   Genes: DGA1 [YOR245C]

745. diacylglycerol acyltransferase (1-18:0, 2-16:1, 3-16:1), lipid particle
   palmitoleoyl-CoA(4-) [lipid particle] + diglyceride (1-18:0, 2-16:1) [lipid particle] + 7.7261e-06 YOR245C [cytoplasm] -> CoA [lipid particle] + triglyceride (1-18:0, 2-16:1, 3-16:1) [lipid particle]
   Genes: DGA1 [YOR245C]

746. TAG lipase (1-18:0, 2-16:1, 3-16:1), lipid particle
   triglyceride (1-18:0, 2-16:1, 3-16:1) [lipid particle] + H2O [lipid particle] + 1.00891e-05 YBR204C [cytoplasm] -> palmitoleate [lipid particle] + H+ [lipid particle] + diglyceride (1-18:0, 2-16:1) [lipid particle]
   Genes: LDH1 [YBR204C]

747. diacylglycerol acyltransferase (1-18:0, 2-16:1, 3-18:0), lipid particle
   stearoyl-CoA [lipid particle] + diglyceride (1-18:0, 2-16:1) [lipid particle] + 1.2317e-05 YOR245C [cytoplasm] -> CoA [lipid particle] + triglyceride (1-18:0, 2-16:1, 3-18:0) [lipid particle]
   Genes: DGA1 [YOR245C]

748. TAG lipase (1-18:0, 2-16:1, 3-18:0), lipid particle
   triglyceride (1-18:0, 2-16:1, 3-18:0) [lipid particle] + H2O [lipid particle] + 0.000341086 YKR089C [cytoplasm] -> stearate [lipid particle] + H+ [lipid particle] + diglyceride (1-18:0, 2-16:1) [lipid particle]
   Genes: TGL4 [YKR089C]

749. diacylglycerol acyltransferase (1-18:0, 2-16:1, 3-18:1), lipid particle
   oleoyl-CoA [lipid particle] + diglyceride (1-18:0, 2-16:1) [lipid particle] + 3.14837e-06 YOR245C [cytoplasm] -> CoA [lipid particle] + triglyceride (1-18:0, 2-16:1, 3-18:1) [lipid particle]
   Genes: DGA1 [YOR245C]

750. TAG (1-18:0, 2-16:1, 3-18:1) transport, ER membrane-lipid particle
   triglyceride (1-18:0, 2-16:1, 3-18:1) [endoplasmic reticulum membrane] <-> triglyceride (1-18:0, 2-16:1, 3-18:1) [lipid particle]

751. DAG lipase (1-18:0, 2-16:1), lipid particle
   diglyceride (1-18:0, 2-16:1) [lipid particle] + H2O [lipid particle] + 0.00125879 YMR313C [cytoplasm] -> palmitoleate [lipid particle] + H+ [lipid particle] + 1-monoglyceride (18:0) [lipid particle]
   Genes: TGL3 [YMR313C]

752. diglyceride (1-18:0, 2-16:1) transport, cytoplasm-lipid particle
   diglyceride (1-18:0, 2-16:1) [cytoplasm] <-> diglyceride (1-18:0, 2-16:1) [lipid particle]

753. TAG lipase (1-18:0, 2-16:1, 3-18:0), lipid particle
   triglyceride (1-18:0, 2-16:1, 3-18:0) [lipid particle] + H2O [lipid particle] + 0.000493442 YMR313C [cytoplasm] -> stearate [lipid particle] + H+ [lipid particle] + diglyceride (1-18:0, 2-16:1) [lipid particle]
   Genes: TGL3 [YMR313C]

754. TAG lipase (1-18:0, 2-16:1, 3-18:0), lipid particle
   triglyceride (1-18:0, 2-16:1, 3-18:0) [lipid particle] + H2O [lipid particle] + 1.3833e-05 YOR081C [cytoplasm] -> stearate [lipid particle] + H+ [lipid particle] + diglyceride (1-18:0, 2-16:1) [lipid particle]
   Genes: TGL5 [YOR081C]

755. TAG lipase (1-18:0, 2-16:1, 3-16:1), lipid particle
   triglyceride (1-18:0, 2-16:1, 3-16:1) [lipid particle] + H2O [lipid particle] + 0.000386286 YKR089C [cytoplasm] -> palmitoleate [lipid particle] + H+ [lipid particle] + diglyceride (1-18:0, 2-16:1) [lipid particle]
   Genes: TGL4 [YKR089C]

756. TAG lipase (1-18:0, 2-16:1, 3-16:1), lipid particle
   triglyceride (1-18:0, 2-16:1, 3-16:1) [lipid particle] + H2O [lipid particle] + 0.00103097 YMR313C [cytoplasm] -> palmitoleate [lipid particle] + H+ [lipid particle] + diglyceride (1-18:0, 2-16:1) [lipid particle]
   Genes: TGL3 [YMR313C]

757. TAG lipase (1-18:0, 2-16:1, 3-16:1), lipid particle
   triglyceride (1-18:0, 2-16:1, 3-16:1) [lipid particle] + H2O [lipid particle] + 3.00459e-05 YOR081C [cytoplasm] -> palmitoleate [lipid particle] + H+ [lipid particle] + diglyceride (1-18:0, 2-16:1) [lipid particle]
   Genes: TGL5 [YOR081C]

758. TAG (1-18:0, 2-16:1, 3-16:1) transport, ER membrane-lipid particle
   triglyceride (1-18:0, 2-16:1, 3-16:1) [endoplasmic reticulum membrane] <-> triglyceride (1-18:0, 2-16:1, 3-16:1) [lipid particle]

759. diacylglycerol acyltransferase (1-18:0, 2-16:1, 3-18:0), ER membrane
   stearoyl-CoA [endoplasmic reticulum membrane] + diglyceride (1-18:0, 2-16:1) [endoplasmic reticulum membrane] + 0.000983089 YNR019W [cytoplasm] -> CoA [endoplasmic reticulum membrane] + triglyceride (1-18:0, 2-16:1, 3-18:0) [endoplasmic reticulum membrane]
   Genes: ARE2 [YNR019W]

760. diacylglycerol acyltransferase (1-18:0, 2-16:1, 3-18:0), ER membrane
   stearoyl-CoA [endoplasmic reticulum membrane] + diglyceride (1-18:0, 2-16:1) [endoplasmic reticulum membrane] + 7.83173e-06 YOR245C [cytoplasm] -> CoA [endoplasmic reticulum membrane] + triglyceride (1-18:0, 2-16:1, 3-18:0) [endoplasmic reticulum membrane]
   Genes: DGA1 [YOR245C]

761. diacylglycerol acyltransferase (1-18:0, 2-16:1, 3-18:1), ER membrane
   oleoyl-CoA [endoplasmic reticulum membrane] + diglyceride (1-18:0, 2-16:1) [endoplasmic reticulum membrane] + 1.02142e-05 YCR048W [cytoplasm] -> CoA [endoplasmic reticulum membrane] + triglyceride (1-18:0, 2-16:1, 3-18:1) [endoplasmic reticulum membrane]
   Genes: ARE1 [YCR048W]

762. triglyceride (1-18:0, 2-16:1, 3-18:1) [endoplasmic reticulum membrane] SLIME rxn
   triglyceride (1-18:0, 2-16:1, 3-18:1) [endoplasmic reticulum membrane] -> 0.284483 C18:0 chain [cytoplasm] + 0.254413 C16:1 chain [cytoplasm] + 0.282467 C18:1 chain [cytoplasm] + 0.859411 triglyceride backbone [endoplasmic reticulum membrane]

763. diacylglycerol acyltransferase (1-18:0, 2-16:1, 3-18:1), ER membrane
   oleoyl-CoA [endoplasmic reticulum membrane] + diglyceride (1-18:0, 2-16:1) [endoplasmic reticulum membrane] + 0.000247243 YNR019W [cytoplasm] -> CoA [endoplasmic reticulum membrane] + triglyceride (1-18:0, 2-16:1, 3-18:1) [endoplasmic reticulum membrane]
   Genes: ARE2 [YNR019W]

764. diacylglycerol acyltransferase (1-18:0, 2-16:1, 3-18:1), ER membrane
   oleoyl-CoA [endoplasmic reticulum membrane] + diglyceride (1-18:0, 2-16:1) [endoplasmic reticulum membrane] + 1.54456e-06 YOR245C [cytoplasm] -> CoA [endoplasmic reticulum membrane] + triglyceride (1-18:0, 2-16:1, 3-18:1) [endoplasmic reticulum membrane]
   Genes: DGA1 [YOR245C]

765. DAG kinase (1-18:0, 2-16:1), ER membrane
   H+ [endoplasmic reticulum membrane] + diglyceride (1-18:0, 2-16:1) [endoplasmic reticulum membrane] + CTP [endoplasmic reticulum membrane] + 6.89823e-05 YOR311C [cytoplasm] -> phosphatidate (1-18:0, 2-16:1) [endoplasmic reticulum membrane] + CDP [endoplasmic reticulum membrane]
   Genes: DGK1 [YOR311C]

766. PA phosphatase (1-18:0, 2-16:1), ER membrane
   H2O [endoplasmic reticulum membrane] + phosphatidate (1-18:0, 2-16:1) [endoplasmic reticulum membrane] + 2.41151e-06 YMR165C [cytoplasm] -> 2 H+ [endoplasmic reticulum membrane] + phosphate [endoplasmic reticulum membrane] + diglyceride (1-18:0, 2-16:1) [endoplasmic reticulum membrane]
   Genes: PAH1 [YMR165C]

767. ethanolaminephosphotransferase (1-18:0, 2-16:1), ER membrane
   diglyceride (1-18:0, 2-16:1) [endoplasmic reticulum membrane] + CDP-ethanolamine [endoplasmic reticulum membrane] + 1.24924e-05 YHR123W [cytoplasm] -> H+ [endoplasmic reticulum membrane] + CMP [endoplasmic reticulum membrane] + phosphatidylethanolamine (1-18:0, 2-16:1) [endoplasmic reticulum membrane]
   Genes: EPT1 [YHR123W]

768. PE methyltransferase (1-18:0, 2-16:1), ER membrane
   S-adenosyl-L-methionine [endoplasmic reticulum membrane] + phosphatidylethanolamine (1-18:0, 2-16:1) [endoplasmic reticulum membrane] + 3.50275e-05 YGR157W [cytoplasm] -> H+ [endoplasmic reticulum membrane] + S-adenosyl-L-homocysteine [endoplasmic reticulum membrane] + phosphatidyl-N-methylethanolamine (1-18:0, 2-16:1) [endoplasmic reticulum membrane]
   Genes: CHO2 [YGR157W]

769. phosphatidyl-N-methylethanolamine methyltransferase (1-18:0, 2-16:1), ER membrane
   S-adenosyl-L-methionine [endoplasmic reticulum membrane] + phosphatidyl-N-methylethanolamine (1-18:0, 2-16:1) [endoplasmic reticulum membrane] + 4.50871e-05 YJR073C [cytoplasm] -> H+ [endoplasmic reticulum membrane] + S-adenosyl-L-homocysteine [endoplasmic reticulum membrane] + phosphatidyl-N,N-dimethylethanolamine (1-18:0, 2-16:1) [endoplasmic reticulum membrane]
   Genes: OPI3 [YJR073C]